One subsystem of AGORA2 Pseudomonas aeruginosa PA14, a genome-scale metabolic model of Pseudomonas aeruginosa PA14, version 2.01: 21 reactions and 42 genes.
Reactions are grouped by the subsystem they have in other AGORA2 strains.

- L-Arogenate + H+ => CO2 + H2O + L-phenylalanine in the cytoplasm. L-Arogenate hydro-lyase (EC 4.2.1.51), encoded by 652611.13.3549_14.peg.
- O2 + L-phenylalanine + 5,6,7,8-tetrahydrobiopterin => 6,7-dihydrobiopterin + H2O + L-tyrosine in the cytoplasm. L-Phenylalanine,tetrahydrobiopterin:oxygen oxidoreductase (EC 1.14.16.1), encoded by CIA_RS10545.
- 2-Oxoglutarate + L-phenylalanine <=> L-glutamate + keto-phenylpyruvate in the cytoplasm. Phenylalanine Transaminase (EC 2.6.1.1, 2.6.1.42, 2.6.1.5, 2.6.1.57, 2.6.1.58, 2.6.1.9), encoded by 652611.13.1567_21.peg or 652611.13.1969_21.peg or 652611.13.2495_19.peg or 652611.13.3196_16.peg or 652611.13.3209_17.peg or 652611.13.356_20.peg or 652611.13.4257_21.peg or 652611.13.4299_21.peg or 652611.13.4823_21.peg or 652611.13.5261_21.peg or 652611.13.5412_21.peg or 652611.13.740_21.peg.
- O2 + keto-phenylpyruvate => 2-Hydroxyphenylacetate + CO2 in the cytoplasm. Phenylpyruvate:Oxygen Oxidoreductase (Hydroxylating, Decarboxylating) (EC 1.13.11.27), encoded by CIA_RS10510 or WP_003134288.1 or CIA_RS30565 or WP_003137117.1 or CIA_RS30565 or WP_003137117.1 or CIA_RS10510 or WP_003134288.1.
- O2 + L-phenylalanine + 5,6,7,8-tetrahydrobiopterin => 4a-hydroxytetrahydrobiopterin + L-tyrosine in the cytoplasm. L-Phenylalanine, Tetrahydrobiopterin:Oxygen Oxidoreductase (4-Hydroxylating), encoded by CIA_RS10545.
- H+ + L-phenylalanine => CO2 + 2-phenylethanamine in the cytoplasm. L-Phenylalanine Carboxy-Lyase (EC 4.1.1.28, 4.1.1.53), encoded by WP_003137972.1 or CIA_RS25175.
- L-phenylalanine <=> trans-Cinnamate + Ammonium in the cytoplasm. L-Phenylalanine ammonia-lyase, encoded by CIA_RS34175 or CIA_RS34150 or WP_003095952.1.
- D-Erythrose 4-phosphate + H2O + Phosphoenolpyruvate => 2-Dehydro-3-deoxy-D-arabino-heptonate 7-phosphate + phosphate in the cytoplasm. 3-deoxy-D-arabino-heptulosonate 7-phosphate synthetase (EC 4.1.2.15), encoded by CIA_RS20900 and (CIA_RS21405 or CIA_RS15040) and unknown gene.
- 2-Dehydro-3-deoxy-D-arabino-heptonate 7-phosphate => 3-Dehydroquinate + phosphate in the cytoplasm. 3-dehydroquinate synthase (EC 4.2.3.4), encoded by WP_003107839.1 or CIA_RS34445.
- 3-Dehydroquinate => 3-Dehydroshikimate + H2O in the cytoplasm. 3-dehydroquinate dehydratase, irreversible (EC 4.2.1.10), encoded by CIA_RS35420 or CIA_RS30550 or WP_003137122.1.
- 3-Dehydroshikimate + H+ + NADPH <=> NADP+ + Shikimate in the cytoplasm. shikimate dehydrogenase (EC 1.1.1.25), encoded by CIA_RS31620 or CIA_RS30555 or WP_003097314.1 or WP_003137120.1.
- ATP + Shikimate => ADP + H+ + Shikimate 5-phosphate in the cytoplasm. shikimate kinase (EC 2.7.1.71), encoded by 652611.13.5666_1.peg.
- Phosphoenolpyruvate + Shikimate 5-phosphate <=> 5-O-(1-Carboxyvinyl)-3-phosphoshikimate + phosphate in the cytoplasm. 3-phosphoshikimate 1-carboxyvinyltransferase (EC 2.5.1.19), encoded by 652611.13.3208_23_6.peg.
- 5-O-(1-Carboxyvinyl)-3-phosphoshikimate => chorismate + phosphate in the cytoplasm. chorismate synthase (EC 4.2.3.5), encoded by 652611.13.1597.peg.
- chorismate => Prephenate in the cytoplasm. chorismate mutase (EC 5.4.99.5), encoded by 652611.13.3210_10_13.peg.
- L-Arogenate + Oxaloacetate <=> L-aspartate + Prephenate in the cytoplasm. L-arogenate:2-oxoglutarate aminotransferase (EC 2.6.1.57), encoded by 652611.13.1567_21.peg or 652611.13.1969_21.peg or 652611.13.2495_19.peg or 652611.13.3196_16.peg or 652611.13.3209_17.peg or 652611.13.356_20.peg or 652611.13.4257_21.peg or 652611.13.4299_21.peg or 652611.13.4823_21.peg or 652611.13.5261_21.peg or 652611.13.5412_21.peg or 652611.13.740_21.peg.
- H+ + Prephenate => CO2 + H2O + keto-phenylpyruvate in the cytoplasm. prephenate dehydratase (EC 4.2.1.51), encoded by 652611.13.3210_10_13.peg or 652611.13.3549_14.peg.
- 2 L-dopa <=> 2 3-(4-hydroxyphenyl)pyruvate + 2 Ammonium in the cytoplasm. 3,4-dihydroxy-L-phenylalanine:oxygen oxidoreductase (deaminating), encoded by WP_024007624.1.
- H2O + 2-Hydroxy-6-oxonona-2,4-diene-1,9-dioate => H+ + 2-Oxopent-4-enoate + Succinate in the cytoplasm. 2-hydroxy-6-ketonona-2,4-dienedioic acid hydrolase (EC 3.7.1.-), encoded by CIA_RS21200.
- H2O + 2-hydroxy-6-ketononatrienedioate => Fumarate + H+ + 2-Oxopent-4-enoate in the cytoplasm. 2-hydroxy-6-ketononotrienedioate hydrolase (EC 3.7.1.14), encoded by CIA_RS21200.
- H2O + NAD+ + phenylacetaldehyde => 2 H+ + NADH + phenylacetate in the cytoplasm. Phenylacetaldehyde:NAD+ Oxidoreductase Phenylalanine Metabolism Styrene Degradation (EC 1.2.1.5), encoded by CIA_RS27295.

Subsystem: Phenylalanine metabolism